bin5.fa_assembly.RAST.mdl (vicru93/Community-scale-metabolic-modelling-in-AD): superpathway of chorismate metabolism
Organism: an organism or community that the file does not name
4 reactions.
The model file names no subsystems; reactions are grouped by the subsystem or pathway that their identifiers have in BiGG, VMH, KEGG or MetaCyc, so a group may be only a fragment of its pathway.

1. 1,4-dihydroxy-2-naphthoate octaprenyltransferase (rxn08333_c0), EC 2.5.1.74
   1-4-Dihydroxy-2-naphthoate + Farnesylfarnesylgeraniol → CO2 + PPi + 2-Demethylmenaquinol 8  (cytosol)

2. 5-demethylubiquinone-8 methyltransferase (rxn08353_c0), EC 2.1.1.64
   2-Octaprenyl-3-methyl-5-hydroxy-6-methoxy-1,4-benzoquinol + S-Adenosyl-L-methionine → S-Adenosyl-homocysteine + H+ + Ubiquinol-8  (cytosol)

3. GTP 7,8-8,9-dihydrolase (rxn00299_c0), EC 3.5.4.16
   H2O + GTP → Formate + H+ + 7,8-Dihydroneopterin 3'-triphosphate  (cytosol)

4. 2-Octaprenyl-6-methoxy-benzoquinol methylase (rxn09039_c0), EC 2.1.1.201
   S-Adenosyl-L-methionine + 2-Octaprenyl-6-methoxy-1,4-benzoquinol → S-Adenosyl-homocysteine + H+ + 2-Octaprenyl3-methyl-6-methoxy- 1,4-benzoquinol  (cytosol)